One subsystem of AGORA2 Clostridium sp HGF2, a genome-scale metabolic model of Clostridium sp HGF2, version 2.01: 3 reactions and 1 gene.

reaction | equation | compartment | EC | gene rule | PMID
Aminobutyraldehyde Dehydrogenase | 4-Aminobutanal + H2O + NAD+ → 4-Aminobutanoate + 2 H+ + NADH | cytosol | 1.2.1.-, 1.2.1.19, 1.2.1.3 | HMPREF9406_RS05755 | -
4-Aminobutyraldehyde:nad[c]+ oxidoreductase | 4-Aminobutanal + H2O + NADP+ ⇌ 4-Aminobutanoate + 2 H+ + NADPH | cytosol | 1.2.1.3 | HMPREF9406_RS05755 | -
Beta-Aminopropion Aldehyde:NAD+ Oxidoreductase | beta-Aminopropion aldehyde + H2O + NAD+ → beta-alanine + 2 H+ + NADH | cytosol | - | HMPREF9406_RS05755 | -

Subsystem: Beta-alanine metabolism